# Metabolic pathways - Gloeothece citriformis (part 3 of 7)
KEGG pathway cyc01100
Organism: Gloeothece citriformis (Prokaryotes > Bacteria > Cyanobacteriota > Gloeothece)
The steps and any description are KEGG's general ones. This genome's genes are matched to them by orthology.

[Fatty acid biosynthesis, initiation (module M00082, complete in this genome)]
(2) Malonyl-CoA <=> Malonyl-[acyl-carrier protein]. Malonyl-CoA + Acyl-carrier protein <=> CoA + Malonyl-[acyl-carrier protein] (R01626, EC 2.3.1.39). Catalysed by [acyl-carrier-protein] S-malonyltransferase: PCC7424_1044.
(3) From the substrate of step 1: Acetyl-CoA <=> Acetyl-[acyl-carrier protein]. Reaction R01624. No gene is listed for this step.
(4) Acetyl-[acyl-carrier protein] + Malonyl-[acyl-carrier protein] <=> Acetoacetyl-[acp]. Reaction R04355 (PCC7424_0582, PCC7424_4066), as in step 1 of module M00083.
* Alternative to steps 3-4: Acetyl-CoA + Malonyl-[acyl-carrier protein] <=> Acetoacetyl-[acp]. Acetyl-CoA + Malonyl-[acyl-carrier protein] <=> Acetoacetyl-[acp] + CoA + CO2 (R10707, EC 2.3.1.180). Catalysed by 3-oxoacyl-[acyl-carrier-protein] synthase III: PCC7424_1043.

[Pyruvate oxidation, pyruvate => acetyl-CoA (module M00307, complete in this genome)]
(1) Pyruvate + Thiamin diphosphate => 2-(alpha-Hydroxyethyl)thiamine diphosphate. Pyruvate + Thiamin diphosphate <=> 2-(alpha-Hydroxyethyl)thiamine diphosphate + CO2 (R00014, EC 1.2.4.1, 2.2.1.6). Catalysed by pyruvate dehydrogenase E1 component subunit alpha: PCC7424_0585; pyruvate dehydrogenase E1 component subunit beta: PCC7424_1029; acetolactate synthase I/II/III large subunit: PCC7424_0688, PCC7424_4988; acetolactate synthase I/III small subunit: PCC7424_1457.
(2) 2-(alpha-Hydroxyethyl)thiamine diphosphate + Enzyme N6-(lipoyl)lysine <=> [Dihydrolipoyllysine-residue acetyltransferase] S-acetyldihydrolipoyllysine + Thiamin diphosphate (R03270, EC 1.2.4.1). Catalysed by pyruvate dehydrogenase E1 component subunit alpha: PCC7424_0585; pyruvate dehydrogenase E1 component subunit beta: PCC7424_1029.
(3) [Dihydrolipoyllysine-residue acetyltransferase] S-acetyldihydrolipoyllysine => Acetyl-CoA + Enzyme N6-(dihydrolipoyl)lysine. Acetyl-CoA + Enzyme N6-(dihydrolipoyl)lysine <=> CoA + [Dihydrolipoyllysine-residue acetyltransferase] S-acetyldihydrolipoyllysine (R02569, EC 2.3.1.12). Catalysed by pyruvate dehydrogenase E2 component (dihydrolipoyllysine-residue acetyltransferase): PCC7424_0443.
* Alternative to steps 1-3: Pyruvate <=> Acetyl-CoA. Pyruvate + CoA + NAD+ <=> Acetyl-CoA + CO2 + NADH + H+ (R00209, EC 1.2.1.104). Catalysed by pyruvate dehydrogenase E1 component subunit alpha: PCC7424_0585; pyruvate dehydrogenase E1 component subunit beta: PCC7424_1029; dihydrolipoyl dehydrogenase: PCC7424_0247; pyruvate dehydrogenase E2 component (dihydrolipoyllysine-residue acetyltransferase): PCC7424_0443. Alternatively: 2 Reduced ferredoxin + Acetyl-CoA + CO2 + 2 H+ <=> 2 Oxidized ferredoxin + Pyruvate + CoA (R01196, EC 1.2.7.1). Catalysed by pyruvate-ferredoxin/flavodoxin oxidoreductase: PCC7424_1261. Alternatively: Pyruvate + CoA + Oxidized flavodoxin <=> Acetyl-CoA + CO2 + Reduced flavodoxin (R10866, EC 1.2.8.1). Catalysed by pyruvate-ferredoxin/flavodoxin oxidoreductase: PCC7424_1261.
(4) Enzyme N6-(dihydrolipoyl)lysine <=> Enzyme N6-(lipoyl)lysine. Enzyme N6-(dihydrolipoyl)lysine + NAD+ <=> Enzyme N6-(lipoyl)lysine + NADH + H+ (R07618, EC 1.8.1.4). Catalysed by dihydrolipoyl dehydrogenase: PCC7424_0247.

[dTDP-L-Rha biosynthesis, Glc-1P => dTDP-L-Rha (module M00793, complete in this genome)]
(1) D-Glucose 1-phosphate <=> dTDP-glucose. dTTP + D-Glucose 1-phosphate <=> Diphosphate + dTDP-glucose (R02328, EC 2.7.7.24). Catalysed by glucose-1-phosphate thymidylyltransferase: PCC7424_1488.
(2) dTDP-glucose <=> dTDP-4-oxo-6-deoxy-D-glucose. dTDP-glucose <=> dTDP-4-oxo-6-deoxy-D-glucose + H2O (R06513, EC 4.2.1.46). Catalysed by dTDP-glucose 4,6-dehydratase: PCC7424_1489.
(3) dTDP-4-oxo-6-deoxy-D-glucose <=> dTDP-4-dehydro-beta-L-rhamnose (R06514, EC 5.1.3.13). Catalysed by dTDP-4-dehydrorhamnose 3,5-epimerase: PCC7424_1486.
(4) dTDP-4-dehydro-beta-L-rhamnose <=> dTDP-L-rhamnose. dTDP-L-rhamnose + NADP+ <=> dTDP-4-dehydro-beta-L-rhamnose + NADPH + H+ (R02777, EC 1.1.1.133). Catalysed by dTDP-4-dehydrorhamnose reductase: PCC7424_1487, PCC7424_1563.

[Lipoic acid biosynthesis, plants and bacteria, octanoyl-ACP => dihydrolipoyl-E2/H (module M00881, complete in this genome)]
(1) Octanoyl-[acp] <=> [Lipoyl-carrier protein E2]-N6-octanoyl-L-lysine. Octanoyl-[acp] + Lipoyl-carrier protein E2 <=> [Lipoyl-carrier protein E2]-N6-octanoyl-L-lysine + Acyl-carrier protein (R12427, EC 2.3.1.181). Catalysed by lipoyl(octanoyl) transferase: PCC7424_4188.
(2) [Lipoyl-carrier protein E2]-N6-octanoyl-L-lysine <=> Enzyme N6-(dihydrolipoyl)lysine. [Lipoyl-carrier protein E2]-N6-octanoyl-L-lysine + [Fe-S] cluster scaffold protein carrying a [4Fe-4S]2+ cluster + 2 S-Adenosyl-L-methionine + 2 Reduced [2Fe-2S] ferredoxin + 8 H+ <=> Enzyme N6-(dihydrolipoyl)lysine + [Fe-S] cluster scaffold protein + 2 Hydrogen sulfide + 4 Fe2+ + 2 L-Methionine + 2 5'-Deoxyadenosine + 2 Oxidized [2Fe-2S] ferredoxin (R12423, EC 2.8.1.8). Catalysed by lipoyl synthase: PCC7424_1107, PCC7424_3346.
(3) From the substrate of step 1: Octanoyl-[acp] <=> [Glycine cleavage system H]-N6-octanoyl-L-lysine. Octanoyl-[acp] + Glycine cleavage system H <=> [Glycine cleavage system H]-N6-octanoyl-L-lysine + Acyl-carrier protein (R12428, EC 2.3.1.181). Catalysed by lipoyl(octanoyl) transferase: PCC7424_4188.
(4) [Glycine cleavage system H]-N6-octanoyl-L-lysine <=> Dihydrolipoylprotein. [Glycine cleavage system H]-N6-octanoyl-L-lysine + [Fe-S] cluster scaffold protein carrying a [4Fe-4S]2+ cluster + 2 S-Adenosyl-L-methionine + 2 Reduced [2Fe-2S] ferredoxin + 8 H+ <=> Dihydrolipoylprotein + [Fe-S] cluster scaffold protein + 2 Hydrogen sulfide + 4 Fe2+ + 2 L-Methionine + 2 5'-Deoxyadenosine + 2 Oxidized [2Fe-2S] ferredoxin (R12424, EC 2.8.1.8). Catalysed by lipoyl synthase: PCC7424_1107, PCC7424_3346.

[Zeaxanthin biosynthesis, lycopene => beta-carotene => zeaxanthin (module M01045, complete in this genome)]
(1) Lycopene <=> gamma-Carotene (R05341, EC 5.5.1.19). Catalysed by lycopene cyclase CruA: PCC7424_3550; lycopene cyclase CruP: PCC7424_2895.
(2) gamma-Carotene <=> beta-Carotene (R03824, EC 5.5.1.19). Catalysed by lycopene cyclase CruA: PCC7424_3550; lycopene cyclase CruP: PCC7424_2895.
(3) beta-Carotene => beta-Cryptoxanthin. beta-Carotene + 2 Reduced ferredoxin + H+ + Oxygen <=> beta-Cryptoxanthin + 2 Oxidized ferredoxin + H2O (R07558, EC 1.14.13.-). Catalysed by beta-carotene hydroxylase: PCC7424_2363.
(4) beta-Cryptoxanthin => Zeaxanthin. beta-Cryptoxanthin + 2 Reduced ferredoxin + H+ + Oxygen <=> Zeaxanthin + 2 Oxidized ferredoxin + H2O (R07559, EC 1.14.13.-). Catalysed by beta-carotene hydroxylase: PCC7424_2363.

[C10-C20 isoprenoid biosynthesis, bacteria (module M00364, complete in this genome)]
(1) Dimethylallyl diphosphate + Isopentenyl diphosphate <=> Geranyl diphosphate. Dimethylallyl diphosphate + Isopentenyl diphosphate <=> Diphosphate + Geranyl diphosphate (R01658, EC 2.5.1.1). Catalysed by geranylgeranyl diphosphate synthase, type II: PCC7424_0608.
(2) Geranyl diphosphate + Isopentenyl diphosphate <=> trans,trans-Farnesyl diphosphate. Geranyl diphosphate + Isopentenyl diphosphate <=> Diphosphate + trans,trans-Farnesyl diphosphate (R02003, EC 2.5.1.10). Catalysed by geranylgeranyl diphosphate synthase, type II: PCC7424_0608.
(3) trans,trans-Farnesyl diphosphate + Isopentenyl diphosphate <=> Geranylgeranyl diphosphate. trans,trans-Farnesyl diphosphate + Isopentenyl diphosphate <=> Diphosphate + Geranylgeranyl diphosphate (R02061, EC 2.5.1.29). Catalysed by geranylgeranyl diphosphate synthase, type II: PCC7424_0608.

[Proline biosynthesis, glutamate => proline (module M00015, complete in this genome)]
(1) L-Glutamate <=> L-Glutamyl 5-phosphate. ATP + L-Glutamate <=> ADP + L-Glutamyl 5-phosphate (R00239, EC 2.7.2.11). Catalysed by glutamate 5-kinase: PCC7424_2164.
(2) L-Glutamyl 5-phosphate <=> L-Glutamate 5-semialdehyde. L-Glutamate 5-semialdehyde + Orthophosphate + NADP+ <=> L-Glutamyl 5-phosphate + NADPH + H+ (R03313, EC 1.2.1.41). Catalysed by glutamate-5-semialdehyde dehydrogenase: PCC7424_2590, PCC7424_3264.
(3) L-Glutamate 5-semialdehyde <=> (S)-1-Pyrroline-5-carboxylate. L-Glutamate 5-semialdehyde <=> (S)-1-Pyrroline-5-carboxylate + H2O (R03314). Non-enzymatic.
(4) (S)-1-Pyrroline-5-carboxylate <=> L-Proline. L-Proline + NADP+ <=> (S)-1-Pyrroline-5-carboxylate + NADPH + H+ (R01251, EC 1.5.1.2). Catalysed by pyrroline-5-carboxylate reductase: PCC7424_0548.

[Acylglycerol degradation (module M00098, complete in this genome)]
(1) Triacylglycerol <=> 1,2-Diacyl-sn-glycerol. Triacylglycerol + H2O <=> 1,2-Diacyl-sn-glycerol + Fatty acid (R02250, EC 3.1.1.3). Catalysed by triacylglycerol lipase: PCC7424_0752, PCC7424_2727.
(2) 1,2-Diacyl-sn-glycerol <=> 1-Acylglycerol. 1,2-Diacyl-sn-glycerol + H2O <=> 1-Acylglycerol + Fatty acid (R02687, EC 3.1.1.3). Catalysed by triacylglycerol lipase: PCC7424_0752, PCC7424_2727.
(3) 1-Acylglycerol <=> Glycerol. 1-Acylglycerol + H2O <=> Glycerol + Fatty acid (R01351, EC 3.1.1.23). Catalysed by acylglycerol lipase: PCC7424_3691.

[Sulfoquinovosyldiacylglycerol (SQDG) biosynthesis, glucose-1P => SQDG (module M01048, complete in this genome)]
(1) D-Glucose 1-phosphate <=> UDP-glucose. Reaction R00289 (PCC7424_1511), as in step 1 of module M00854.
(2) UDP-glucose <=> UDP-6-sulfoquinovose. UDP-glucose + Sulfite <=> UDP-6-sulfoquinovose + H2O (R05775, EC 3.13.1.1). Catalysed by UDP-sulfoquinovose synthase: PCC7424_4915.
(3) UDP-6-sulfoquinovose + 1,2-Diacyl-sn-glycerol <=> Sulfoquinovosyldiacylglycerol. UDP-6-sulfoquinovose + 1,2-Diacyl-sn-glycerol <=> Sulfoquinovosyldiacylglycerol + UDP (R06867). Catalysed by sulfoquinovosyltransferase: PCC7424_4916.

[GDP-Man biosynthesis, Fru-6P => GDP-Man (module M01000, complete in this genome)]
(1) D-Fructose 6-phosphate <=> D-Mannose 6-phosphate. D-Mannose 6-phosphate <=> D-Fructose 6-phosphate (R00772, EC 5.3.1.8). Catalysed by mannose-6-phosphate isomerase: PCC7424_0054, PCC7424_3325.
(2) D-Mannose 6-phosphate <=> D-Mannose 1-phosphate (R01818, EC 5.4.2.8). Catalysed by mannose-1-phosphate guanylyltransferase / phosphomannomutase: PCC7424_0525.
(3) D-Mannose 1-phosphate <=> GDP-mannose. GTP + D-Mannose 1-phosphate <=> Diphosphate + GDP-mannose (R00885, EC 2.7.7.13). Catalysed by mannose-1-phosphate guanylyltransferase: PCC7424_2951; mannose-1-phosphate guanylyltransferase / phosphomannomutase: PCC7424_0525.

[Cysteine biosynthesis, serine => cysteine (module M00021, complete in this genome)]
(1) L-Serine <=> O-Acetyl-L-serine. L-Serine + Acetyl-CoA <=> O-Acetyl-L-serine + CoA (R00586, EC 2.3.1.30). Catalysed by serine O-acetyltransferase: PCC7424_2125, PCC7424_3701, PCC7424_5293.
(2) O-Acetyl-L-serine + Hydrogen sulfide <=> L-Cysteine. O-Acetyl-L-serine + Hydrogen sulfide <=> L-Cysteine + Acetate (R00897, EC 2.5.1.47). Catalysed by cysteine synthase: PCC7424_1502, PCC7424_4638.

[Assimilatory nitrate reduction, nitrate => ammonia (module M00531, complete in this genome)]
(1) Nitrate <=> Nitrite. Nitrite + H2O + 2 Oxidized ferredoxin <=> Nitrate + 2 Reduced ferredoxin (R00791, EC 1.7.7.2). Catalysed by ferredoxin-nitrate reductase: PCC7424_3462.
(2) Nitrite <=> Ammonia. Ammonia + 2 H2O + 6 Oxidized ferredoxin <=> Nitrite + 6 Reduced ferredoxin + 6 H+ (R00790, EC 1.7.7.1). Catalysed by ferredoxin-nitrite reductase: PCC7424_1683.

[Phosphate acetyltransferase-acetate kinase pathway, acetyl-CoA => acetate (module M00579, complete in this genome)]
(1) Acetyl-CoA <=> Acetyl phosphate. Acetyl-CoA + Orthophosphate <=> CoA + Acetyl phosphate (R00230, EC 2.3.1.8). Catalysed by phosphate acetyltransferase: PCC7424_4809.
(2) Acetyl phosphate <=> Acetate. ATP + Acetate <=> ADP + Acetyl phosphate (R00315, EC 2.7.2.1). Catalysed by acetate kinase: PCC7424_3504.

[Proline degradation, proline => glutamate (module M00970, complete in this genome)]
(1) L-Proline <=> (S)-1-Pyrroline-5-carboxylate. L-Proline + Quinone <=> (S)-1-Pyrroline-5-carboxylate + Hydroquinone (R01253, EC 1.5.5.2). Catalysed by RHH-type transcriptional regulator, proline utilization regulon repressor / proline dehydrogenase / delta 1-pyrroline-5-carboxylate dehydrogenase: PCC7424_1002.
(2) (S)-1-Pyrroline-5-carboxylate <=> L-Glutamate 5-semialdehyde. L-Glutamate 5-semialdehyde <=> (S)-1-Pyrroline-5-carboxylate + H2O (R03314). Non-enzymatic.
(3) L-Glutamate 5-semialdehyde <=> L-Glutamate. L-Glutamate 5-semialdehyde + NADP+ + H2O <=> L-Glutamate + NADPH + H+ (R13148, EC 1.2.1.88). Catalysed by RHH-type transcriptional regulator, proline utilization regulon repressor / proline dehydrogenase / delta 1-pyrroline-5-carboxylate dehydrogenase: PCC7424_1002.

[GDP-L-Fuc biosynthesis, GDP-Man => GDP-L-Fuc (module M01016, complete in this genome)]
(1) GDP-mannose <=> GDP-4-dehydro-6-deoxy-D-mannose. GDP-mannose <=> GDP-4-dehydro-6-deoxy-D-mannose + H2O (R00888, EC 4.2.1.47). Catalysed by GDPmannose 4,6-dehydratase: PCC7424_3251, PCC7424_3395.
(2) GDP-4-dehydro-6-deoxy-D-mannose <=> GDP-L-fucose. GDP-L-fucose + NADP+ <=> GDP-4-dehydro-6-deoxy-D-mannose + NADPH + H+ (R05692, EC 1.1.1.271). Catalysed by GDP-L-fucose synthase: PCC7424_3396.

[Citrate cycle (TCA cycle, Krebs cycle) (module M00009, partly present)]
(1) Acetyl-CoA + Oxaloacetate <=> Citrate. Reaction R00351 (PCC7424_4089), as in step 1 of module M00010.
(2) Citrate <=> Isocitrate. Reaction R01325 (PCC7424_3213), as in step 2 of module M00010. Then: Reaction R01900 (PCC7424_3213), as in step 2 of module M00010. Alternatively: Reaction R01324 (PCC7424_3213), as in step 2 of module M00010.
(3) Isocitrate <=> 2-Oxoglutarate. Reaction R01899 (PCC7424_0313), as in step 3 of module M00010. Then: Reaction R00268 (PCC7424_0313), as in step 3 of module M00010. Alternatively: Reaction R00267 (PCC7424_0313), as in step 3 of module M00010. Alternatively: Reaction R00709 (PCC7424_3677), as in step 3 of module M00010.
(4) 2-Oxoglutarate + Enzyme N6-(lipoyl)lysine => [Dihydrolipoyllysine-residue succinyltransferase] S-succinyldihydrolipoyllysine. Reaction R00621 then R03316 or R01700. No gene is listed for this step.
(5) [Dihydrolipoyllysine-residue succinyltransferase] S-succinyldihydrolipoyllysine => Succinyl-CoA + Enzyme N6-(dihydrolipoyl)lysine. Reaction R02570. No gene is listed for this step.
(6) Enzyme N6-(dihydrolipoyl)lysine <=> Enzyme N6-(lipoyl)lysine. Reaction R07618 (PCC7424_0247), as in step 4 of module M00307.
(7) Succinyl-CoA <=> Succinate. ATP + Succinate + CoA <=> ADP + Orthophosphate + Succinyl-CoA (R00405, EC 6.2.1.5). Catalysed by succinyl-CoA synthetase alpha subunit: PCC7424_0299; succinyl-CoA synthetase beta subunit: PCC7424_0300.
(8) Succinate <=> Fumarate. Quinone + Succinate <=> Hydroquinone + Fumarate (R02164, EC 1.3.5.1). Catalysed by succinate dehydrogenase flavoprotein subunit: PCC7424_1687; succinate dehydrogenase iron-sulfur subunit: PCC7424_5330; succinate dehydrogenase cytochrome b subunit: PCC7424_4068.
(9) Fumarate <=> (S)-Malate. (S)-Malate <=> Fumarate + H2O (R01082, EC 4.2.1.2). Catalysed by fumarate hydratase, class II: PCC7424_2970.
(10) (S)-Malate <=> Oxaloacetate. Reaction R00342 (PCC7424_2178), as in step 6 of module M00012.

[Cobalamin biosynthesis, anaerobic, uroporphyrinogen III => sirohydrochlorin => cobyrinate a,c-diamide (module M00924, partly present)]
(1) Uroporphyrinogen III <=> Precorrin 2. 2 S-Adenosyl-L-methionine + Uroporphyrinogen III <=> 2 S-Adenosyl-L-homocysteine + Precorrin 2 (R03194, EC 2.1.1.107). Catalysed by uroporphyrin-III C-methyltransferase: PCC7424_1682, PCC7424_3111; uroporphyrinogen III methyltransferase / synthase: PCC7424_2558.
(2) Precorrin 2 <=> Sirohydrochlorin. Reaction R03947. No gene is listed for this step.
(3) Sirohydrochlorin <=> Cobalt-sirohydrochlorin. Sirohydrochlorin + Cobalt ion <=> Cobalt-sirohydrochlorin + 2 H+ (R05807, EC 4.99.1.3). Catalysed by sirohydrochlorin cobaltochelatase: PCC7424_3112, PCC7424_4496.
(4) Cobalt-sirohydrochlorin <=> Cobalt-factor III. Cobalt-sirohydrochlorin + S-Adenosyl-L-methionine <=> Cobalt-factor III + S-Adenosyl-L-homocysteine (R05808, EC 2.1.1.151). Catalysed by precorrin-2/cobalt-factor-2 C20-methyltransferase: PCC7424_4665.
(5) Cobalt-factor III <=> Cobalt-precorrin 4. S-Adenosyl-L-methionine + Cobalt-factor III + Reduced acceptor <=> S-Adenosyl-L-homocysteine + Cobalt-precorrin 4 + Acceptor (R11580, EC 2.1.1.272). Catalysed by cobalt-precorrin 5A hydrolase / cobalt-factor III methyltransferase / precorrin-3B C17-methyltransferase: PCC7424_0379.
(6) Cobalt-precorrin 4 <=> Cobalt-precorrin 5A. Cobalt-precorrin 4 + S-Adenosyl-L-methionine <=> Cobalt-precorrin 5A + S-Adenosyl-L-homocysteine (R05810, EC 2.1.1.271). Catalysed by precorrin-4/cobalt-precorrin-4 C11-methyltransferase: PCC7424_4344.
(7) Cobalt-precorrin 5A <=> Cobalt-precorrin 5B. Cobalt-precorrin 5A + H2O <=> Cobalt-precorrin 5B + Acetaldehyde (R07772, EC 3.7.1.12). Catalysed by cobalt-precorrin 5A hydrolase / cobalt-factor III methyltransferase / precorrin-3B C17-methyltransferase: PCC7424_0379.
(8) Cobalt-precorrin 5B <=> Cobalt-precorrin 6. Cobalt-precorrin 5B + S-Adenosyl-L-methionine <=> Cobalt-precorrin 6 + S-Adenosyl-L-homocysteine (R07773, EC 2.1.1.195). Catalysed by cobalt-precorrin-5B (C1)-methyltransferase: PCC7424_5223.
(9) Cobalt-precorrin 6 <=> Cobalt-dihydro-precorrin 6. Cobalt-precorrin 6 + NADH + H+ <=> Cobalt-dihydro-precorrin 6 + NAD+ (R05812, EC 1.3.1.106). Catalysed by precorrin-6A/cobalt-precorrin-6A reductase: PCC7424_0523.
(10) Cobalt-dihydro-precorrin 6 <=> Cobalt-precorrin 7. Cobalt-dihydro-precorrin 6 + S-Adenosyl-L-methionine <=> Cobalt-precorrin 7 + S-Adenosyl-L-homocysteine + CO2 (R07774, EC 2.1.1.196). Catalysed by precorrin-6B C5,15-methyltransferase / cobalt-precorrin-6B C5,C15-methyltransferase: PCC7424_5061; cobalt-precorrin-6B (C15)-methyltransferase: PCC7424_3428.
(11) Cobalt-precorrin 7 <=> Cobalt-precorrin 8. Cobalt-precorrin 7 + S-Adenosyl-L-methionine <=> Cobalt-precorrin 8 + S-Adenosyl-L-homocysteine (R07775, EC 2.1.1.289). Catalysed by precorrin-6B C5,15-methyltransferase / cobalt-precorrin-6B C5,C15-methyltransferase: PCC7424_5061.
(12) Cobalt-precorrin 8 <=> Cobyrinate (R05814, EC 5.4.99.60). Catalysed by precorrin-8X/cobalt-precorrin-8 methylmutase: PCC7424_4511, PCC7424_5060.
(13) Cobyrinate <=> Cob(II)yrinate a,c diamide. Cobyrinate + 2 L-Glutamine + 2 ATP + 2 H2O <=> Cob(II)yrinate a,c diamide + 2 L-Glutamate + 2 ADP + 2 Orthophosphate (R05815, EC 6.3.5.11). Catalysed by cobyrinic acid a,c-diamide synthase: PCC7424_1500.

[Reductive citrate cycle (Arnon-Buchanan cycle) (module M00173, partly present)]
(1) Acetyl-CoA <=> Pyruvate. Reaction R01196 (PCC7424_1261), as in the alternative to steps 1-3 of module M00307. Alternatively: Reaction R10866 (PCC7424_1261), as in the alternative to steps 1-3 of module M00307.
(2) Pyruvate <=> Phosphoenolpyruvate. ATP + Pyruvate + H2O <=> AMP + Phosphoenolpyruvate + Orthophosphate (R00199, EC 2.7.9.2). Catalysed by pyruvate, water dikinase: PCC7424_1835, PCC7424_1972, PCC7424_2777, PCC7424_3966.
(3) Phosphoenolpyruvate <=> Oxaloacetate. Orthophosphate + Oxaloacetate <=> H2O + Phosphoenolpyruvate + CO2 (R00345, EC 4.1.1.31). Catalysed by phosphoenolpyruvate carboxylase: PCC7424_4238.
(4) Oxaloacetate <=> (S)-Malate. Reaction R00342 (PCC7424_2178), as in step 6 of module M00012.
(5) (S)-Malate <=> Fumarate. Reaction R01082 (PCC7424_2970), as in step 9 of module M00009.
(6) Fumarate <=> Succinate. Reaction R02164 (PCC7424_1687, PCC7424_5330, PCC7424_4068), as in step 8 of module M00009.
(7) Succinate <=> Succinyl-CoA. Reaction R00405 (PCC7424_0299, PCC7424_0300), as in step 7 of module M00009.
(8) Succinyl-CoA <=> 2-Oxoglutarate. Reaction R01197. No gene is listed for this step.
(9) 2-Oxoglutarate <=> Isocitrate. Reaction R00267 (PCC7424_0313), as in step 3 of module M00010.
(10) Isocitrate <=> cis-Aconitate. Reaction R01900 (PCC7424_3213), as in step 2 of module M00010.
(11) cis-Aconitate <=> Citrate. Reaction R01325 (PCC7424_3213), as in step 2 of module M00010.
(12) Citrate <=> (3S)-Citryl-CoA. Reaction R01322. No gene is listed for this step.
(13) (3S)-Citryl-CoA <=> Oxaloacetate + Acetyl-CoA. Reaction R00354. No gene is listed for this step.

[Tetrahydrofolate biosynthesis, GTP => THF (module M00126, partly present)]
(1) GTP <=> Formamidopyrimidine nucleoside triphosphate. Reaction R00428 (PCC7424_3350, PCC7424_3847), as in step 1 of module M00988.
(2) Formamidopyrimidine nucleoside triphosphate <=> 2,5-Diaminopyrimidine nucleoside triphosphate. Reaction R05046 (PCC7424_3350, PCC7424_3847), as in step 2 of module M00988.
(3) 2,5-Diaminopyrimidine nucleoside triphosphate <=> 2,5-Diamino-6-(5'-triphosphoryl-3',4'-trihydroxy-2'-oxopentyl)-amino-4-oxopyrimidine. Reaction R05048 (PCC7424_3350, PCC7424_3847), as in step 3 of module M00988.
(4) 2,5-Diamino-6-(5'-triphosphoryl-3',4'-trihydroxy-2'-oxopentyl)-amino-4-oxopyrimidine <=> 7,8-Dihydroneopterin 3'-triphosphate. Reaction R04639 (PCC7424_3350, PCC7424_3847), as in step 4 of module M00988.
(5) 7,8-Dihydroneopterin 3'-triphosphate <=> Dihydroneopterin phosphate. Reaction R04638. No gene is listed for this step.
(6) Dihydroneopterin phosphate <=> 7,8-Dihydroneopterin. Reaction R04621. No gene is listed for this step.
* Alternative to steps 5-6: 7,8-Dihydroneopterin 3'-triphosphate <=> 7,8-Dihydroneopterin. 7,8-Dihydroneopterin 3'-triphosphate + 3 H2O <=> 7,8-Dihydroneopterin + 3 Orthophosphate (R04620, EC 3.1.3.1). Catalysed by alkaline phosphatase D: PCC7424_2182.
(7) 7,8-Dihydroneopterin <=> 6-(Hydroxymethyl)-7,8-dihydropterin. 7,8-Dihydroneopterin <=> Glycolaldehyde + 6-(Hydroxymethyl)-7,8-dihydropterin (R03504, EC 4.1.2.25). Catalysed by 7,8-dihydroneopterin aldolase/epimerase/oxygenase: PCC7424_1428.
(8) 6-(Hydroxymethyl)-7,8-dihydropterin <=> 6-Hydroxymethyl-7,8-dihydropterin diphosphate. ATP + 6-(Hydroxymethyl)-7,8-dihydropterin <=> AMP + 6-Hydroxymethyl-7,8-dihydropterin diphosphate (R03503, EC 2.7.6.3). Catalysed by 2-amino-4-hydroxy-6-hydroxymethyldihydropteridine diphosphokinase: PCC7424_0077.
(9) From the product of step 7: 6-(Hydroxymethyl)-7,8-dihydropterin <=> Dihydropteroate. 6-(Hydroxymethyl)-7,8-dihydropterin + 4-Aminobenzoate <=> Dihydropteroate + H2O (R03066, EC 2.5.1.15). Catalysed by dihydropteroate synthase: PCC7424_4007.
(10) From the product of step 8: 6-Hydroxymethyl-7,8-dihydropterin diphosphate <=> Dihydropteroate. 6-Hydroxymethyl-7,8-dihydropterin diphosphate + 4-Aminobenzoate <=> Diphosphate + Dihydropteroate (R03067, EC 2.5.1.15). Catalysed by dihydropteroate synthase: PCC7424_4007.
(11) Dihydropteroate <=> Dihydrofolate. ATP + Dihydropteroate + L-Glutamate <=> ADP + Orthophosphate + Dihydrofolate (R02237, EC 6.3.2.12, 6.3.2.17). Catalysed by dihydrofolate synthase / folylpolyglutamate synthase: PCC7424_0544.
(12) Dihydrofolate <=> Tetrahydrofolate. Reaction R00936 or R00939. No gene is listed for this step.

[Histidine biosynthesis, PRPP => histidine (module M00026, partly present)]
(1) 5-Phospho-alpha-D-ribose 1-diphosphate <=> 1-(5-Phospho-D-ribosyl)-ATP. 1-(5-Phospho-D-ribosyl)-ATP + Diphosphate <=> ATP + 5-Phospho-alpha-D-ribose 1-diphosphate (R01071, EC 2.4.2.17). Catalysed by ATP phosphoribosyltransferase: PCC7424_5072; ATP phosphoribosyltransferase regulatory subunit: PCC7424_0509.
(2) 1-(5-Phospho-D-ribosyl)-ATP <=> Phosphoribosyl-AMP. 1-(5-Phospho-D-ribosyl)-ATP + H2O <=> Phosphoribosyl-AMP + Diphosphate (R04035, EC 3.6.1.31). Catalysed by phosphoribosyl-AMP cyclohydrolase / phosphoribosyl-ATP pyrophosphohydrolase: PCC7424_2968.
(3) Phosphoribosyl-AMP <=> 5-(5-Phospho-D-ribosylaminoformimino)-1-(5-phosphoribosyl)-imidazole-4-carboxamide. Phosphoribosyl-AMP + H2O <=> 5-(5-Phospho-D-ribosylaminoformimino)-1-(5-phosphoribosyl)-imidazole-4-carboxamide (R04037, EC 3.5.4.19). Catalysed by phosphoribosyl-AMP cyclohydrolase / phosphoribosyl-ATP pyrophosphohydrolase: PCC7424_2968.
(4) 5-(5-Phospho-D-ribosylaminoformimino)-1-(5-phosphoribosyl)-imidazole-4-carboxamide <=> N-(5'-Phospho-D-1'-ribulosylformimino)-5-amino-1-(5''-phospho-D-ribosyl)-4-imidazolecarboxamide (R04640, EC 5.3.1.16). Catalysed by phosphoribosylformimino-5-aminoimidazole carboxamide ribotide isomerase: PCC7424_4950.
(5) N-(5'-Phospho-D-1'-ribulosylformimino)-5-amino-1-(5''-phospho-D-ribosyl)-4-imidazolecarboxamide <=> D-erythro-1-(Imidazol-4-yl)glycerol 3-phosphate. N-(5'-Phospho-D-1'-ribulosylformimino)-5-amino-1-(5''-phospho-D-ribosyl)-4-imidazolecarboxamide + L-Glutamine <=> D-erythro-1-(Imidazol-4-yl)glycerol 3-phosphate + 1-(5'-Phosphoribosyl)-5-amino-4-imidazolecarboxamide + L-Glutamate (R04558, EC 4.3.2.10). Catalysed by imidazole glycerol-phosphate synthase subunit HisF: PCC7424_1555; imidazole glycerol-phosphate synthase subunit HisH: PCC7424_3570.
(6) D-erythro-1-(Imidazol-4-yl)glycerol 3-phosphate <=> 3-(Imidazol-4-yl)-2-oxopropyl phosphate. D-erythro-1-(Imidazol-4-yl)glycerol 3-phosphate <=> 3-(Imidazol-4-yl)-2-oxopropyl phosphate + H2O (R03457, EC 4.2.1.19). Catalysed by imidazoleglycerol-phosphate dehydratase: PCC7424_0429.
(7) 3-(Imidazol-4-yl)-2-oxopropyl phosphate <=> L-Histidinol phosphate. L-Histidinol phosphate + 2-Oxoglutarate <=> 3-(Imidazol-4-yl)-2-oxopropyl phosphate + L-Glutamate (R03243, EC 2.6.1.9). Catalysed by histidinol-phosphate aminotransferase: PCC7424_4240.
(8) L-Histidinol phosphate <=> L-Histidinol. Reaction R03013. No gene is listed for this step.
(9) L-Histidinol <=> L-Histidinal. L-Histidinol + NAD+ <=> L-Histidinal + NADH + H+ (R03012, EC 1.1.1.23). Catalysed by histidinol dehydrogenase: PCC7424_0738, PCC7424_2689.
(10) L-Histidinal <=> L-Histidine. L-Histidinal + H2O + NAD+ <=> L-Histidine + NADH + H+ (R01163, EC 1.1.1.23). Catalysed by histidinol dehydrogenase: PCC7424_0738, PCC7424_2689.

[Methionine salvage pathway (module M00034, partly present)]
(1) L-Methionine <=> S-Adenosyl-L-methionine. Orthophosphate + Diphosphate + S-Adenosyl-L-methionine <=> ATP + L-Methionine + H2O (R00177, EC 2.5.1.6). Catalysed by S-adenosylmethionine synthetase: PCC7424_3478.
(2) S-Adenosyl-L-methionine <=> S-Adenosylmethioninamine. Reaction R00178 (PCC7424_3322), as in step 3 of module M00133.
(3) S-Adenosylmethioninamine <=> 5'-Methylthioadenosine. Reaction R01920 (PCC7424_4961), as in step 4 of module M00133.
(4) 5'-Methylthioadenosine <=> 5-Methylthio-D-ribose. Reaction R01401. No gene is listed for this step.
(5) 5-Methylthio-D-ribose <=> S-Methyl-5-thio-D-ribose 1-phosphate. Reaction R04143. No gene is listed for this step.
* Alternative to steps 4-5: 5'-Methylthioadenosine <=> S-Methyl-5-thio-D-ribose 1-phosphate. 5'-Methylthioadenosine + Orthophosphate <=> Adenine + S-Methyl-5-thio-D-ribose 1-phosphate (R01402, EC 2.4.2.28). Catalysed by 5'-methylthioadenosine phosphorylase: PCC7424_2582; purine-nucleoside/S-methyl-5'-thioadenosine phosphorylase / adenosine deaminase: PCC7424_4846.
(6) S-Methyl-5-thio-D-ribose 1-phosphate <=> S-Methyl-5-thio-D-ribulose 1-phosphate (R04420, EC 5.3.1.23). Catalysed by methylthioribose-1-phosphate isomerase: PCC7424_4687.
(7) S-Methyl-5-thio-D-ribulose 1-phosphate <=> 2,3-Diketo-5-methylthiopentyl-1-phosphate. S-Methyl-5-thio-D-ribulose 1-phosphate <=> 2,3-Diketo-5-methylthiopentyl-1-phosphate + H2O (R07392, EC 4.2.1.109). Catalysed by methylthioribulose-1-phosphate dehydratase: PCC7424_0307.
(8) 2,3-Diketo-5-methylthiopentyl-1-phosphate <=> 2-Hydroxy-3-keto-5-methylthiopentenyl-1-phosphate (R07393, EC 5.3.2.5). Catalysed by 2,3-diketo-5-methylthiopentyl-1-phosphate enolase: PCC7424_0958.
(9) 2-Hydroxy-3-keto-5-methylthiopentenyl-1-phosphate <=> 1,2-Dihydroxy-5-(methylthio)pent-1-en-3-one. 2-Hydroxy-3-keto-5-methylthiopentenyl-1-phosphate + H2O <=> 1,2-Dihydroxy-5-(methylthio)pent-1-en-3-one + Orthophosphate (R07394, EC 3.1.3.87). Catalysed by 2-hydroxy-3-keto-5-methylthiopentenyl-1-phosphate phosphatase: PCC7424_0306.
(10) 1,2-Dihydroxy-5-(methylthio)pent-1-en-3-one <=> 4-Methylthio-2-oxobutanoic acid. 1,2-Dihydroxy-5-(methylthio)pent-1-en-3-one + Oxygen <=> 4-Methylthio-2-oxobutanoic acid + Formate (R07364, EC 1.13.11.54). Catalysed by 1,2-dihydroxy-3-keto-5-methylthiopentene dioxygenase: PCC7424_4156.
(11) 4-Methylthio-2-oxobutanoic acid => L-Methionine. Reaction R07396 or R12507. No gene is listed for this step.

[Photorespiration (module M00532, partly present)]
(1) D-Ribulose 1,5-bisphosphate <=> 2-Phosphoglycolate + 3-Phospho-D-glycerate. D-Ribulose 1,5-bisphosphate + Oxygen <=> 3-Phospho-D-glycerate + 2-Phosphoglycolate (R03140, EC 4.1.1.39). Catalysed by ribulose-bisphosphate carboxylase large chain: PCC7424_1367; ribulose-bisphosphate carboxylase small chain: PCC7424_1365.
(2) 2-Phosphoglycolate <=> Glycolate. 2-Phosphoglycolate + H2O <=> Glycolate + Orthophosphate (R01334, EC 3.1.3.18). Catalysed by phosphoglycolate phosphatase: PCC7424_3479, PCC7424_4032.
(3) Glycolate + Oxygen <=> Glyoxylate + Hydrogen peroxide (R00475, EC 1.1.3.15). Catalysed by glycolate dehydrogenase FAD-linked subunit: PCC7424_3186; glycolate dehydrogenase FAD-binding subunit: PCC7424_5351; glycolate dehydrogenase iron-sulfur subunit: PCC7424_5350.
(4) Hydrogen peroxide => Oxygen. Reaction R00009. No gene is listed for this step.
(5) From the product of step 3: Glyoxylate + L-Glutamate <=> 2-Oxoglutarate + Glycine. Glycine + 2-Oxoglutarate <=> Glyoxylate + L-Glutamate (R00372, EC 2.6.1.44). Catalysed by alanine-glyoxylate transaminase / serine-glyoxylate transaminase / serine-pyruvate transaminase: PCC7424_5094.
* Alternative to step 5: Glyoxylate <=> Glycine. L-Alanine + Glyoxylate <=> Pyruvate + Glycine (R00369, EC 2.6.1.44). Catalysed by alanine-glyoxylate transaminase / serine-glyoxylate transaminase / serine-pyruvate transaminase: PCC7424_5094.
(6) Glycine <=> L-Serine. 5,10-Methylenetetrahydrofolate + Glycine + H2O <=> Tetrahydrofolate + L-Serine (R00945, EC 2.1.2.1). Catalysed by glycine hydroxymethyltransferase: PCC7424_4802.
(7) L-Serine + Glyoxylate <=> Hydroxypyruvate + Glycine (R00588, EC 2.6.1.45). Catalysed by alanine-glyoxylate transaminase / serine-glyoxylate transaminase / serine-pyruvate transaminase: PCC7424_5094.
(8) Hydroxypyruvate <=> D-Glycerate. Reaction R01388 or R01392. No gene is listed for this step.
(9) D-Glycerate <=> 3-Phospho-D-glycerate. ATP + D-Glycerate <=> ADP + 3-Phospho-D-glycerate (R01514, EC 2.7.1.31). Catalysed by D-glycerate 3-kinase: PCC7424_0354.
(10) From the product of step 7: Glycine <=> Ammonia. Reaction R01221 (PCC7424_4759, PCC7424_0247, PCC7424_1647, PCC7424_1156), as in step 4 of module M00621.

[Phylloquinone biosynthesis, chorismate (+ phytyl-PP) => phylloquinol (module M00932, partly present)]
(1) Chorismate <=> Isochorismate (R01717, EC 5.4.4.2). Catalysed by menaquinone-specific isochorismate synthase: PCC7424_4752.
(2) Isochorismate <=> 2-Succinyl-5-enolpyruvyl-6-hydroxy-3-cyclohexene-1-carboxylate. Isochorismate + 2-Oxoglutarate <=> 2-Succinyl-5-enolpyruvyl-6-hydroxy-3-cyclohexene-1-carboxylate + CO2 (R08165, EC 2.2.1.9). Catalysed by 2-succinyl-5-enolpyruvyl-6-hydroxy-3-cyclohexene-1-carboxylate synthase: PCC7424_2817.
(3) 2-Succinyl-5-enolpyruvyl-6-hydroxy-3-cyclohexene-1-carboxylate <=> (1R,6R)-6-Hydroxy-2-succinylcyclohexa-2,4-diene-1-carboxylate. Reaction R08166. No gene is listed for this step.
(4) (1R,6R)-6-Hydroxy-2-succinylcyclohexa-2,4-diene-1-carboxylate <=> 2-Succinylbenzoate. 2-Succinylbenzoate + H2O <=> (1R,6R)-6-Hydroxy-2-succinylcyclohexa-2,4-diene-1-carboxylate (R04031, EC 4.2.1.113). Catalysed by o-succinylbenzoate synthase: PCC7424_0918.
(5) 2-Succinylbenzoate <=> 2-Succinylbenzoyl-CoA. ATP + 2-Succinylbenzoate + CoA <=> AMP + Diphosphate + 2-Succinylbenzoyl-CoA (R04030, EC 6.2.1.26). Catalysed by o-succinylbenzoate---CoA ligase: PCC7424_0919.
(6) 2-Succinylbenzoyl-CoA <=> 1,4-Dihydroxy-2-naphthoyl-CoA. 2-Succinylbenzoyl-CoA <=> 1,4-Dihydroxy-2-naphthoyl-CoA + H2O (R07263, EC 4.1.3.36). Catalysed by naphthoate synthase: PCC7424_1611.
